One subsystem of Sphingomonas_sp_MAG_01_testmultiplegenomes (TheMEMOLab/SalmonMicrobialGenomeAtlas_SMGA), a genome-scale metabolic model of an organism or community that the file does not name: 10 reactions and 11 genes.
The model file names no subsystems; reactions are grouped by the subsystem or pathway that their identifiers have in BiGG, VMH, KEGG or MetaCyc, so a group may be only a fragment of its pathway.

1. 1 5 phospho D ribosyl ATP diphosphate phospho alpha D ribosyl transferase, EC 2.4.2.17
   ATP + 5-Phospho-alpha-D-ribose 1-diphosphate => H+ + Diphosphate + 1-(5-Phosphoribosyl)-ATP  (cytosol)
   Genes: Sphingomonas_sp._MAG_01__testmultiplegenomes.RAST.CDS.783

2. Phosphoribosyl ATP pyrophosphohydrolase, EC 3.6.1.31
   H2O + 1-(5-Phosphoribosyl)-ATP => 2 H+ + Diphosphate + 1-(5-Phosphoribosyl)-AMP  (cytosol)
   Genes: Sphingomonas_sp._MAG_01__testmultiplegenomes.RAST.CDS.2249 or Sphingomonas_sp._MAG_01__testmultiplegenomes.RAST.CDS.3141

3. 1 5 phospho D ribosyl AMP 1 6 hydrolase, EC 3.5.4.19
   H2O + 1-(5-Phosphoribosyl)-AMP <=> 1-(5-Phosphoribosyl)-5-[(5-phosphoribosylamino)methylideneamino]imidazole-4-carboxamide  (cytosol)
   Genes: Sphingomonas_sp._MAG_01__testmultiplegenomes.RAST.CDS.2249 or Sphingomonas_sp._MAG_01__testmultiplegenomes.RAST.CDS.3141 or Sphingomonas_sp._MAG_01__testmultiplegenomes.RAST.CDS.3754

4. N 5 Phospho D ribosylformimino 5 amino 1 5 phospho D ribosyl 4 imidazolecarboxamide ketol isomerase, EC 5.3.1.16
   H+ + 1-(5-Phosphoribosyl)-5-[(5-phosphoribosylamino)methylideneamino]imidazole-4-carboxamide <=> 5-[(5-phospho-1-deoxyribulos-1-ylamino)methylideneamino]-1-(5-phosphoribosyl)imidazole-4-carboxamide  (cytosol)
   Genes: Sphingomonas_sp._MAG_01__testmultiplegenomes.RAST.CDS.2246

5. R04558, EC 2.4.2.-, 4.1.3.-, 4.3.2.10
   L-Glutamine + 5-[(5-phospho-1-deoxyribulos-1-ylamino)methylideneamino]-1-(5-phosphoribosyl)imidazole-4-carboxamide => 2 H+ + L-Glutamate + D-erythro-1-(Imidazol-4-yl)glycerol 3-phosphate + 5-Amino-1-(5-Phospho-D-ribosyl)imidazole-4-carboxamide  (cytosol)
   Genes: Sphingomonas_sp._MAG_01__testmultiplegenomes.RAST.CDS.2417 or Sphingomonas_sp._MAG_01__testmultiplegenomes.RAST.CDS.2247

6. D erythro 1 Imidazol 4 ylglycerol 3 phosphate hydro lyase, EC 4.2.1.19
   D-erythro-1-(Imidazol-4-yl)glycerol 3-phosphate => H2O + 3-(Imidazol-4-yl)-2-oxopropyl phosphate  (cytosol)
   Genes: Sphingomonas_sp._MAG_01__testmultiplegenomes.RAST.CDS.2415

7. 5 Amino 2 oxopentanoate 2 oxoglutarate aminotransferase, EC 2.6.1.9
   2-Oxoglutarate + L-Histidinol phosphate <=> L-Glutamate + 3-(Imidazol-4-yl)-2-oxopropyl phosphate  (cytosol)
   Genes: Sphingomonas_sp._MAG_01__testmultiplegenomes.RAST.CDS.1649 and Sphingomonas_sp._MAG_01__testmultiplegenomes.RAST.CDS.1649

8. L Histidinol phosphate phosphohydrolase, EC 3.1.3.15
   H2O + L-Histidinol phosphate => Phosphate + L-Histidinol  (cytosol)
   Genes: Sphingomonas_sp._MAG_01__testmultiplegenomes.RAST.CDS.1407

9. L Histidinol NAD plus oxidoreductase, EC 1.1.1.23
   NAD+ + L-Histidinol <=> H+ + NADH + histl_L  (cytosol)
   Genes: Sphingomonas_sp._MAG_01__testmultiplegenomes.RAST.CDS.784

10. L histidinal NAD plus oxidoreductase, EC 1.1.1.23
   H2O + NAD+ + histl_L => 2 H+ + NADH + L-Histidine  (cytosol)
   Genes: Sphingomonas_sp._MAG_01__testmultiplegenomes.RAST.CDS.784

Genes: Sphingomonas_sp._MAG_01__testmultiplegenomes.RAST.CDS.783, Sphingomonas_sp._MAG_01__testmultiplegenomes.RAST.CDS.784, Sphingomonas_sp._MAG_01__testmultiplegenomes.RAST.CDS.1407, Sphingomonas_sp._MAG_01__testmultiplegenomes.RAST.CDS.1649, Sphingomonas_sp._MAG_01__testmultiplegenomes.RAST.CDS.2415, Sphingomonas_sp._MAG_01__testmultiplegenomes.RAST.CDS.2249, Sphingomonas_sp._MAG_01__testmultiplegenomes.RAST.CDS.3141, Sphingomonas_sp._MAG_01__testmultiplegenomes.RAST.CDS.3754, Sphingomonas_sp._MAG_01__testmultiplegenomes.RAST.CDS.2417, Sphingomonas_sp._MAG_01__testmultiplegenomes.RAST.CDS.2247, Sphingomonas_sp._MAG_01__testmultiplegenomes.RAST.CDS.2246

Subsystem: Histidine metabolism